One subsystem of S1SBMLmodel (stellaprins/Human1_RPE-PR), a genome-scale metabolic model of Homo sapiens: 5 reactions and 5 genes.

1. PGCD 3-Phospho-D-glycerate + NAD+ --> 3-Phosphonooxypyruvate + NADH + H+, EC 1.1.1.95
   NAD + 3-Phospho-D-glycerate <-> H + NADH + 3-Phosphonooxypyruvate  (cytosol)
   Genes: PHGDH

2. PSERT 3-Phosphonooxypyruvate + L-Glutamate --> O-Phospho-L-serine + 2-Oxoglutarate, EC 2.6.1.52
   L-Glutamate + 3-Phosphonooxypyruvate <-> 2-Oxoglutarate + O-Phospho-L-serine  (cytosol)
   Genes: PSAT1

3. PSP L O-Phospho-L-serine + H2O --> L-Serine + Orthophosphate, EC 3.1.3.3
   H2O + O-Phospho-L-serine -> Orthophosphate + L-Serine  (cytosol)
   Genes: PSPH

4. GHMT2r Tetrahydrofolate + L-Serine --> 5,10-Methylenetetrahydrofolate + Glycine + H2O, EC 2.1.2.1
   Tetrahydrofolate + L-Serine <-> H2O + Glycine + 5,10-Methylenetetrahydrofolate  (cytosol)
   Genes: SHMT1

5. GHMT2rm Tetrahydrofolate + L-Serine --> 5,10-Methylenetetrahydrofolate + Glycine + H2O, EC 2.1.2.1
   Tetrahydrofolate + L-Serine <-> H2O + Glycine + 5,10-Methylenetetrahydrofolate  (mitochondrion)
   Genes: SHMT2

Subsystem: Serine and glycine biosynthesis